Cardiolipin Biosynthesis CL(i-14:0/i-13:0/i-17:0/i-19:0) (SMP0062180, PW063132)

Organism: Homo sapiens
Category: Disease

Summary:
Cardiolipin (CL) is an important component of the inner mitochondrial membrane where it constitutes about 20% of the total lipid composition. It is essential for the optimal function of numerous enzymes that are involved in mitochondrial energy metabolism. (Wikipedia) Cardiolipin biosynthesis occurs mainly in the mitochondria, but there also exists an alternative synthesis route for CDP-diacylglycerol that takes place in the endoplasmic reticulum. This second route may supplement this pathway. All membrane-localized enzymes are coloured dark green in the image. First, dihydroxyacetone phosphate (or glycerone phosphate) from glycolysis is used by the cytosolic enzyme glycerol-3-phosphate dehydrogenase [NAD(+)] to synthesize sn-glycerol 3-phosphate. Second, the mitochondrial outer membrane enzyme glycerol-3-phosphate acyltransferase esterifies an acyl-group to the sn-1 position of sn-glycerol 3-phosphate to form 1-acyl-sn-glycerol 3-phosphate (lysophosphatidic acid or LPA). Third, the enzyme 1-acyl-sn-glycerol-3-phosphate acyltransferase converts LPA into phosphatidic acid (PA or 1,2-diacyl-sn-glycerol 3-phosphate) by esterifying an acyl-group to the sn-2 position of the glycerol backbone. PA is then transferred to the inner mitochondrial membrane to continue cardiolipin synthesis. Fourth, magnesium-dependent phosphatidate cytidylyltransferase catalyzes the conversion of PA into CDP-diacylglycerol. Fifth, CDP-diacylglycerol--glycerol-3-phosphate 3-phosphatidyltransferase synthesizes phosphatidylglycerophosphate (PGP). Sixth, phosphatidylglycerophosphatase and protein-tyrosine phosphatase dephosphorylates PGP to form phosphatidylglycerol (PG). Last, cardiolipin synthase catalyzes the synthesis of cardiolipin by transferring a phosphatidyl group from a second CDP-diacylglycerol to PG. It requires a divalent metal cation cofactor. Newly synthesized cardiolipins undergo remodeling, a process carried out by the enzyme tafazzin. A mutated tafazzin gene disrupts this post-synthetic remodeling and causes Barth syndrome (BTHS), an X-linked human disease (PMID: 16973164). BTHS patients seem to lack acyl specificity and consequently, many potential cardiolipin species can exist (PMID: 16226238).

Reactions:
1. NADH + Dihydroxyacetone phosphate + Hydrogen Ion => NAD + Glycerol 3-phosphate; enzyme: Glycerol-3-phosphate dehydrogenase [NAD(+)], cytoplasmic (GPD1)
2. Isotetradecanoyl-CoA + Glycerol 3-phosphate => Coenzyme A + LPA(i-14:0/0:0); enzyme: Glycerol-3-phosphate acyltransferase 1, mitochondrial (GPAM)
3. LPA(i-14:0/0:0) + Isotridecanoyl-CoA => PA(i-14:0/i-13:0) + Coenzyme A; enzyme: 1-acyl-sn-glycerol-3-phosphate acyltransferase epsilon (AGPAT5)
4. PA(i-14:0/i-13:0) + Cytidine triphosphate => CDP-DG(i-14:0/i-13:0) + Pyrophosphate; enzyme: Phosphatidate cytidylyltransferase 2 (CDS2); EC 2.7.7.41
5. CDP-DG(i-14:0/i-13:0) + Glycerol 3-phosphate => Cytidine monophosphate + PGP(i-14:0/i-13:0); enzyme: CDP-diacylglycerol--glycerol-3-phosphate 3-phosphatidyltransferase, mitochondrial (PGS1); EC 2.7.8.5
6. Water + PGP(i-14:0/i-13:0) => PG(i-14:0/i-13:0) + Phosphate; enzyme: Phosphatidylglycerophosphatase and protein-tyrosine phosphatase 1 (PTPMT1)
7. PG(i-14:0/i-13:0) + CDP-DG(i-17:0/i-19:0) => Cytidine monophosphate + CL(i-14:0/i-13:0/i-17:0/i-19:0); enzyme: Cardiolipin synthase (CRLS1)

Linked pathways:
Glycolysis via Dihydroxyacetone phosphate

Proteins:
Phosphatidate cytidylyltransferase 2 (CDS2, O95674); Cardiolipin synthase (CRLS1, Q9UJA2); CDP-diacylglycerol--glycerol-3-phosphate 3-phosphatidyltransferase, mitochondrial (PGS1, Q32NB8); Glycerol-3-phosphate acyltransferase 1, mitochondrial (GPAM, Q9HCL2); Glycerol-3-phosphate dehydrogenase [NAD(+)], cytoplasmic (GPD1, P21695); Phosphatidylglycerophosphatase and protein-tyrosine phosphatase 1 (PTPMT1, Q8WUK0); 1-acyl-sn-glycerol-3-phosphate acyltransferase epsilon (AGPAT5, Q9NUQ2)

Metabolites:
CDP-DG(i-14:0/i-13:0); CDP-DG(i-17:0/i-19:0); CL(i-14:0/i-13:0/i-17:0/i-19:0); Coenzyme A; Cytidine monophosphate; Cytidine triphosphate; Dihydroxyacetone phosphate; Glycerol 3-phosphate; Hydrogen Ion; Isotetradecanoyl-CoA; Isotridecanoyl-CoA; LPA(i-14:0/0:0); NAD; NADH; PA(i-14:0/i-13:0); PG(i-14:0/i-13:0); PGP(i-14:0/i-13:0); Phosphate; Pyrophosphate; Water

References:
PMID 16678169, PMID 21173190, PMID 22409430, PMID 18238778, PMID 16460752, PMID 24549054, PMID 7772607, PMID 14702039, PMID 17974005